Gut microbiome atlas model msp_0633: Butanoate metabolism
Organism: Klebsiella michiganensis 1 (metagenomic species pangenome msp_0633)
10 reactions.
The model file names no subsystems; reactions are grouped by the subsystem or pathway that their identifiers have in BiGG, VMH, KEGG or MetaCyc, so a group may be only a fragment of its pathway.

- NAD + CoA + Butanal -> NADH + H+ + Butyryl-CoA in the cytosol. butyraldehyde:NAD+ oxidoreductase (CoA-acetylating) (EC 1.2.1.10, 1.2.1.57), no gene assigned.
- Phosphate + H+ + Butyryl-CoA <-> CoA + Butanoylphosphate in the cytosol. Butanoyl-CoA:orthophosphate butanoyltransferase (EC 2.3.1.19), no gene assigned.
- NADH + H+ + 4-Oxobutanoate -> NAD + 4-Hydroxybutanoate in the cytosol. 4-Hydroxybutanoate:NAD+ oxidoreductase (EC 1.1.1.61), no gene assigned.
- Acetyl-CoA + 4-Hydroxybutanoate <-> Acetate + 4-Hydroxybutyryl-CoA in the cytosol. acetyl-CoA: 4-hydroxybutanoate CoA transferase (EC 2.8.3.-), no gene assigned.
- 4-Hydroxybutyryl-CoA <-> H2O + 3-Butenoyl-CoA in the cytosol. 4-hydroxybutyryl-CoA dehydratase (EC 4.2.1.120), no gene assigned.
- 3-Butenoyl-CoA <-> Crotonyl-CoA in the cytosol. Vinylacetyl-CoA delta3-delta2-isomerase (EC 5.3.3.3), no gene assigned.
- NADH + H+ + ACTN -> NAD + (S,S)-2,3-Butanediol in the cytosol. (S,S)-Butane-2,3-diol:NAD+ oxidoreductase (EC 1.1.1.76), no gene assigned.
- NADH + H+ + Butanal -> NAD + n-Butanol in the cytosol. rxn02527 (EC 1.1.1.-), no gene assigned.
- NADPH + H+ + Butanal <-> NADP + n-Butanol in the cytosol. rxn02528 (EC 1.1.1.-), no gene assigned.
- H2O + NAD + 3-Butyn-1-al -> NADH + 2 H+ + 3-Butynoate in the cytosol. 3-Butyn-1-al:NAD+ oxidoreductase (EC 1.2.1.3), no gene assigned.